One subsystem of 1122125.13 (emmamglass/ProbioticsAndWomensHealth), a genome-scale metabolic model of Inquilinus limosus DSM 16000: 6 reactions and 10 genes.
The model file names no subsystems; reactions are grouped by the subsystem or pathway that their identifiers have in BiGG, VMH, KEGG or MetaCyc, so a group may be only a fragment of its pathway.
Gene identifiers with a prefix, such as ros:CTJ15_07645, appear to be sequence matches in KEGG and can belong to other species.

- 3-Phosphonopyruvate + H+ -> Phosphonoacetaldehyde + CO2 in the cytosol. 3-phosphonopyruvate carboxy-lyase (EC 4.1.1.82), encoded by ros:CTJ15_07645.
- Phosphonoacetaldehyde + H2O -> Phosphate + H+ + Acetaldehyde in the cytosol. 2-Phosphonoacetaldehyde phosphonohydrolase (EC 3.11.1.1), encoded by azz:DEW08_01190.
- Ciliatine + Pyruvate <-> L-Alanine + Phosphonoacetaldehyde in the cytosol. (2-Aminoethyl)phosphonate:pyruvate aminotransferase (EC 2.6.1.37), encoded by tum:CBW65_12685 or rgi:RGI145_09775.
- N-Adpt + H2O + 3 ATP + 2 L-Alanine <-> N-Acetyldemethylphosphinothricin tripeptide + 3 PPi + 3 AMP + 6 H+ in the cytosol. N-acetyldemethylphosphinothricin:L-alanine:L-alanine ligase(AMP-forming), encoded by ag:CAJ14039 or ag:CAJ14037.
- 3-Phosphonopyruvate -> Phosphoenolpyruvate + H+ in the cytosol. Phosphoenolpyruvate 2,3-phosphonomutase (EC 5.4.2.9), encoded by rmuc:FOB66_09665.
- Demethylphosphinothricin + Acetyl-CoA <-> CoA + H+ + N-Adpt in the cytosol. acetyl-CoA:demethylphosphinothricin N-acetyltransferase (EC 2.3.1.-, 2.3.1.183), encoded by strf:ASR50_19280 or ag:CAA35093 or sxi:SXIM_43020.

Subsystem: Phosphonate and phosphinate metabolism